2016_01_15_wt_biomass_reduction (marichards/methanococcus): Tetrahydromethanopterin Biosynthesis
Organism: an organism or community that the file does not name
9 reactions and 5 genes.

1. MptA
   H2O + GTP => H+ + Formate + PPi + 7,8-dihydronepterin 2' :3'-cyclicphosphate  (cytosol)
   Genes: mmp0034

2. 7,8-dihydronepterin 2' :3'-cyclicphosphate hydrolase (rxn10490[c0])
   H2O + 7,8-dihydronepterin 2' :3'-cyclicphosphate => Dihydroneopterin phosphate  (cytosol)
   Genes: mmp0230

3. Dihydroneopterin monophosphate dephosphorylase (rxn03168[c0]), EC 3.6.1.-
   H2O + Dihydroneopterin phosphate <=> H+ + Phosphate + Dihydroneopterin  (cytosol)

4. Dihydroneopterin aldolase (rxn02504[c0]), EC 4.1.2.25
   Dihydroneopterin <=> 6-hydroxymethyl dihydropterin + Glycolaldehyde  (cytosol)
   Genes: mmp0243

5. ATP:2-amino-4-hydroxy-6-hydroxymethyl-7,8-dihydropteridine (rxn02503[c0]), EC 2.7.6.3
   ATP + 6-hydroxymethyl dihydropterin <=> AMP + 2-Amino-4-hydroxy-6-hydroxymethyl-7-8-dihydropteridinediphosphate  (cytosol)
   Genes: mmp0579

6. 7,8 dihydropteroate synthase (methanopterin) (rxn10491[c0])
   2-Amino-4-hydroxy-6-hydroxymethyl-7-8-dihydropteridinediphosphate + 4-(B-D-ribofuranosyl)aminobenzene 5'-phosphate <=> PPi + 7,8-dihydropterin-6-ylmethyl-4-(B-D-ribofuranosyl) aminobenzene 5'-phosphate  (cytosol)

7. Tetrahydromethanopterin synthase (H4MPTs)
   H2O + 2 NADH + 2 ATP + 2 S-Adenosyl-L-methionine + PRPP + 7,8-dihydropterin-6-ylmethyl-4-(B-D-ribofuranosyl) aminobenzene 5'-phosphate + (S)-2-Hydroxyglutarate <=> Phosphate + 2 NAD + 2 ADP + 2 PPi + 2 S-Adenosyl-homocysteine + H4MPT  (cytosol)

8. beta-ribofuranosylaminobenzene 5'-phosphate synthase (rxn10446[c0])
   PRPP + ABEE <=> CO2 + PPi + 4-(B-D-ribofuranosyl)aminobenzene 5'-phosphate  (cytosol)
   Genes: mmp0279

9. (S)-alpha-hydroxyglutarate dehydrogenase (rxn10432[c0]), EC 1.1.1.399, 1.1.1.95
   H+ + NADH + 2-Oxoglutarate <=> NAD + (S)-2-Hydroxyglutarate  (cytosol)

Genes: mmp0034, mmp0230, mmp0243, mmp0579, mmp0279